V (opencobra/cobratoolbox): Valine, Leucine, and Isoleucine Metabolism
Organism: Homo sapiens
25 reactions and 27 genes.

- 2-Oxoglutarate + L-Isoleucine <-> (S)-3-Methyl-2-oxopentanoate + L-Glutamate in the cytosol. isoleucine transaminase (EC 2.6.1.42), encoded by BCAT1.
- 2-Oxoglutarate + L-Leucine <-> 4-Methyl-2-oxopentanoate + L-Glutamate in the cytosol. leucine transaminase (EC 2.6.1.42, 2.6.1.6, 2.6.1.67), encoded by BCAT1.
- 2-Oxoglutarate + L-Valine <-> 3-Methyl-2-oxobutanoate + L-Glutamate in the cytosol. valine transaminase (EC 2.6.1.42, 2.6.1.6), encoded by BCAT1.
- 2-Oxoglutarate + L-Leucine <-> 4-Methyl-2-oxopentanoate + L-Glutamate in the mitochondrion. leucine transaminase, mitochondrial (EC 2.6.1.42, 2.6.1.6, 2.6.1.67), encoded by BCAT2.
- 4-Methyl-2-oxopentanoate + CoA + NAD+ -> CO2 + Isovaleryl-CoA + NADH in the mitochondrion. 2-oxoisovalerate dehydrogenase (acylating; 4-methyl-2-oxopentaoate), mitochondrial (EC 1.2.1, 1.2.1.25), encoded by (DBT) and (BCKDHB and BCKDHA) and (DLD) or (DBT) and (DLD) and (BCKDHB and BCKDHA).
- FAD + Isovaleryl-CoA -> 3-Methylbut-2-enoyl-CoA + FADH2 in the mitochondrion. acyl-CoA dehydrogenase (isovaleryl-CoA), mitochondrial (EC 1.3.8.4, 1.3.8.7, 1.3.99.10), encoded by IVD.
- 3-Methylbut-2-enoyl-CoA + ATP + Bicarbonate <-> 3-Methylglutaconyl-CoA + ADP + H+ + Phosphate in the mitochondrion. methylcrotonoyl-CoA carboxylase, mitochondrial (EC 6.4.1.4), encoded by MCCC1 and MCCC2.
- 3-Methylglutaconyl-CoA + H2O <-> Hydroxymethylglutaryl-CoA in the mitochondrion. methylglutaconyl-CoA hydratase (reversible), mitochondrial (EC 4.2.1.18), encoded by AUH.
- 3-Methyl-2-oxobutanoate + CoA + NAD+ -> CO2 + Isobutyryl-CoA + NADH in the mitochondrion. 2-oxoisovalerate dehydrogenase (acylating; 3-methyl-2-oxobutanoate), mitochondrial (EC 1.2.1.25), encoded by (DBT) and (BCKDHB and BCKDHA) and (DLD) or (DBT) and (DLD) and (BCKDHB and BCKDHA).
- FAD + Isobutyryl-CoA -> 2-Methylprop-2-enoyl-CoA + FADH2 in the mitochondrion. acyl-CoA dehydrogenase (isobutyryl-CoA), mitochondrial (EC 1.3.8, 1.3.99.3), encoded by (ACADM) or (ACAD8).
- 2-Methylprop-2-enoyl-CoA + H2O <-> (S)-3-Hydroxyisobutyryl-CoA in the mitochondrion. 3-hydroxyacyl-CoA dehydratase (3-hydroxyisobutyryl-CoA) (mitochondria) (EC 4.2.1.17), encoded by (ECHS1) or (HADHA) and (HADHB).
- (S)-3-Hydroxyisobutyryl-CoA + H2O -> 3-Hydroxy-2-methylpropanoate + CoA + H+ in the mitochondrion. 3-hydroxyisobutyryl-CoA hydrolase, mitochondrial (EC 3.1.2.4), no gene assigned.
- 3-Hydroxy-2-methylpropanoate + NAD+ <-> 2-Methyl-3-oxopropanoate + H+ + NADH in the mitochondrion. 3-hydroxyisobutyrate dehydrogenase, mitochondrial (EC 1.1.1.31), encoded by HIBADH.
- 2-Methyl-3-oxopropanoate + CoA + NAD+ -> CO2 + NADH + Propanoyl-CoA in the mitochondrion. methylmalonate-semialdehyde dehydrogenase (EC 1.2.1.27), encoded by ALDH6A1.
- 2-Methyl-3-acetoacetyl-CoA + CoA <-> Acetyl-CoA + Propanoyl-CoA in the mitochondrion. acetyl-CoA C-acetyltransferase, mitochondrial (EC 2.3.1.16, 2.3.1.9), encoded by ACAT1.
- ATP + Bicarbonate + Propanoyl-CoA -> ADP + H+ + (S)-Methylmalonyl-CoA + Phosphate in the mitochondrion. Propionyl-CoA carboxylase, mitochondrial (EC 6.4.1.3), encoded by PCCB and PCCA.
- H+ + (S)-Methylmalonyl-CoA -> CO2 + Propanoyl-CoA in the mitochondrion. Methylmalonyl-CoA decarboxylase, mitochondrial (EC 4.1.1.41, 4.1.1.9), encoded by MLYCD.
- (R)-Methylmalonyl-CoA <-> (S)-Methylmalonyl-CoA in the mitochondrion. methylmalonyl-CoA epimerase/racemase (EC 5.1.99.1), encoded by MCEE.
- 2-Methyl-3-oxopropanoate + CoA + NAD+ -> H+ + (R)-Methylmalonyl-CoA + NADH in the mitochondrion. malonate-semialdehyde dehydrogenase (acetylating), mitochondrial (EC 1.2.1.18), no gene assigned.
- (R)-Methylmalonyl-CoA <-> Succinyl-CoA in the mitochondrion. methylmalonyl-CoA mutase (EC 5.4.99.2), encoded by MMUT.
- Acetoacetate + Succinyl-CoA <-> Acetoacetyl-CoA + Succinate in the mitochondrion. 3-oxoacid CoA-transferase (EC 2.8.3.5), encoded by (OXCT1) or (OXCT2).
- (S)-3-Methyl-2-oxopentanoate + CoA + NAD+ -> 2-Methylbutanoyl-CoA + CO2 + NADH in the mitochondrion. 2-oxoisovalerate dehydrogenase (acylating; 3-methyl-2-oxopentanoate), mitochondrial (EC 1.2.1, 1.2.1.25), encoded by (DBT) and (BCKDHB and BCKDHA) and (DLD) or (DBT) and (DLD) and (BCKDHB and BCKDHA).
- 2-Methylbutanoyl-CoA + FAD -> trans-2-Methylbut-2-enoyl-CoA + FADH2 in the mitochondrion. acyl-CoA dehydrogenase (2-methylbutanoyl-CoA), mitochondrial (EC 1.3.99.3), encoded by (ACADSB) or (ACADM).
- trans-2-Methylbut-2-enoyl-CoA + H2O <-> (S)-3-Hydroxy-2-methylbutyryl-CoA in the mitochondrion. 2-Methylprop-2-enoyl-CoA (2-Methylbut-2-enoyl-CoA), mitochondrial (EC 4.2.1.17), encoded by (ECHS1) or (HADHA) and (HADHB).
- (S)-3-Hydroxy-2-methylbutyryl-CoA + NAD+ <-> 2-Methyl-3-acetoacetyl-CoA + H+ + NADH in the mitochondrion. 3-hydroxyacyl-CoA dehydrogenase (2-Methylacetoacetyl-CoA), mitochondrial (EC 1.1.1.178, 1.1.1.35), encoded by HSD17B10.

Genes: ACAT1, ACADSB, ACADM, IVD, ACAD8, ECHS1, HADHA, HADHB, HSD17B10, HIBADH, BCAT1, BCAT2, MCCC1, MCCC2, AUH, MLYCD, MCEE, MMUT, ALDH6A1, OXCT1, OXCT2, DBT, BCKDHB, BCKDHA, DLD, PCCB, PCCA